One subsystem of Path2Models BMID000000140471, a genome-scale metabolic model of Cyanothece sp. (strain PCC 7822): 32 reactions and 19 genes.
The model assigns no subsystems; reactions are grouped by the KEGG pathway of their KEGG reaction, so a group may be only a fragment of its pathway. Arrows are two-way because the pipeline did not curate directions.

reaction | equation | compartment | EC | gene rule | PMID
R07858 | Isorenieratene <=> beta-Isorenieratene | intracellular | - | Cyan7822_2325 | -
R07857 | all-trans-beta-carotene <=> beta-Isorenieratene | intracellular | - | Cyan7822_2325 | -
R07554 | (2'S)-Deoxymyxol 2'-(2,4-di-O-methyl-alpha-L-fucoside) <=> myxol-2'-dimethyl-fucoside | intracellular | 1.14.13.- | Cyan7822_5374 | -
R07556 | (2'S)-Deoxymyxol 2'-alpha-L-fucoside <=> myxol-2' fucoside | intracellular | 1.14.13.- | Cyan7822_5374 | -
R07557 | (3S,2'S)-4-Ketomyxol 2'-alpha-L-fucoside <=> myxol-2' fucoside | intracellular | - | Cyan7822_5104 | -
R07571 | zeaxanthin <=> adonixanthin | intracellular | - | Cyan7822_5104 | -
R07573 | astaxanthin <=> adonixanthin | intracellular | - | Cyan7822_5104 | -
R07567 | adonirubin <=> 3-hydroxyechinenone | intracellular | - | Cyan7822_5104 | -
R07565 | beta-cryptoxanthin <=> 3-hydroxyechinenone | intracellular | - | Cyan7822_5104 | -
R07566 | adonirubin <=> 3'-hydroxyechinenone | intracellular | - | Cyan7822_5104 | -
R07564 | beta-cryptoxanthin <=> 3'-hydroxyechinenone | intracellular | - | Cyan7822_5104 | -
echinenone,NADH:oxygen 3'-oxidoreductase | H2O + 3'-hydroxyechinenone + NAD(+) <=> H(+) + NADH(2-) + echinenone + dioxygen | intracellular | 1.14.13.129 | Cyan7822_5374 | -
R07563 | canthaxanthin <=> echinenone | intracellular | - | Cyan7822_5104 or Cyan7822_0703 or Cyan7822_3544 | -
R05345 | all-trans-beta-carotene <=> echinenone | intracellular | - | Cyan7822_5104 or Cyan7822_0703 or Cyan7822_3544 | -
beta-carotene,NADH:oxygen 3-oxidoreductase | beta-cryptoxanthin + H2O + NAD(+) <=> H(+) + NADH(2-) + dioxygen + all-trans-beta-carotene | intracellular | 1.14.13.129 | Cyan7822_5374 | -
carotenoid beta-end group lyase (decyclizing) | all-trans-beta-carotene <=> gamma-carotene | intracellular | 5.5.1.19 | Cyan7822_0735 or Cyan7822_3124 | -
R07541 | gamma-carotene <=> Chlorobactene | intracellular | - | Cyan7822_2325 | -
carotenoid beta-end group lyase (decyclizing) | lycopene <=> gamma-carotene | intracellular | 5.5.1.19 | Cyan7822_0735 or Cyan7822_3124 | -
beta-cryptoxanthin,NADH:oxygen 3'-oxidoreductase | H2O + zeaxanthin + NAD(+) <=> H(+) + NADH(2-) + beta-cryptoxanthin + dioxygen | intracellular | 1.14.13.129 | Cyan7822_5374 | -
alpha-carotene,NADH:oxygen 3-oxidoreductase | H2O + NAD(+) + zeinoxanthin <=> H(+) + NADH(2-) + alpha-carotene + dioxygen | intracellular | 1.14.13.129 | Cyan7822_5374 | -
9'-cis-Neoxanthin:9-cis-epoxycarotenoid dioxygenase | 2-cis,4-trans-xanthoxin + (3S,5R,6R)-3,5-dihydroxy-6,7-didehydro-5,6-dihydro-12'-apo-beta-caroten-12'-al <=> 9'-cis-neoxanthin + dioxygen | intracellular | 1.13.11.51 | MetaCyc_GJAC_4804_MONOMER or MetaCyc_GJAC_5054_MONOMER | -
torulene:oxygen 4',5'-oxidoreductase (bond-cleaving) | dioxygen + torulene <=> 3-methylbut-2-enal + 4'-apo-beta-carotenal | intracellular | 1.13.11.59 | MetaCyc_GJAC_5894_MONOMER or MetaCyc_GJAC_1995_MONOMER or MetaCyc_GJAC_4657_MONOMER | -
Geranylgeranyl-diphosphate:geranylgeranyl-diphosphate geranylgeranyltransferase | 2 Geranylgeranyl diphosphate <=> diphosphate(3-) + (1R,2R,3R)-prephytoene diphosphate | intracellular | 2.5.1.32, 2.5.1.99 | Cyan7822_1222 or MetaCyc_GJAC_1240_MONOMER | -
prephytoene diphosphate:geranylgeranyl-diphosphate geranylgeranyltransferase | diphosphate(3-) + 15-cis-phytoene <=> (1R,2R,3R)-prephytoene diphosphate | intracellular | 2.5.1.32 | Cyan7822_1222 or MetaCyc_GJAC_1240_MONOMER | -
prephytoene diphosphate:geranylgeranyl-diphosphate geranylgeranyltransferase | diphosphate(3-) + all-trans-phytoene <=> (1R,2R,3R)-prephytoene diphosphate | intracellular | 2.5.1.32, 2.5.1.99 | Cyan7822_1222 or MetaCyc_GJAC_89_MONOMER | -
farnesyl-diphosphate:farnesyl-diphosphate farnesyltransferase | 2 Farnesyl diphosphate <=> diphosphate(3-) + presqualene diphosphate | intracellular | 2.5.1.-, 2.5.1.103, 2.5.1.21, 2.5.1.96 | Cyan7822_0086 or MetaCyc_GJAC_89_MONOMER | -
7,9,7',9'-tetracis-lycopene cis-trans-isomerase | lycopene <=> 7,7',9,9'-tetra-cis-lycopene | intracellular | 5.2.1.13 | Cyan7822_2172 | -
15-cis-phytoene:acceptor oxidoreductase | all-trans-zeta-carotene + AH2 <=> all-trans-phytofluene + an oxidized electron acceptor | intracellular | 1.3.5.5, 1.3.99.-, 1.3.99.28, 1.3.99.29, 1.3.99.30, 1.3.99.31 | Cyan7822_1223 | -
15-cis-phytoene:plastoquinone oxidoreductase | all-trans-phytofluene + AH2 <=> all-trans-phytoene + an oxidized electron acceptor | intracellular | 1.3.5.5 | Cyan7822_1223 | -
15-cis-phytoene:acceptor oxidoreductase | 15-cis-phytoene + an oxidized electron acceptor <=> all-trans-phytofluene + AH2 | intracellular | 1.3.99.-, 1.3.99.28, 1.3.99.29, 1.3.99.30, 1.3.99.31 | MetaCyc_GJAC_1241_MONOMER | -
15-cis-phytoene:plastoquinone oxidoreductase | 15-cis-phytoene + Plastoquinone <=> 15,9'-di-cis-phytofluene + Plastoquinol | intracellular | 1.3.5.5 | Cyan7822_1223 | -
15,9'-dicis-phytofluene:plastoquinone oxidoreductase | 9,9',15-tri-cis-zeta-carotene + Plastoquinol <=> 15,9'-di-cis-phytofluene + Plastoquinone | intracellular | 1.3.5.5 | Cyan7822_1223 | -

Genes: Cyan7822_2325, Cyan7822_5374, Cyan7822_5104, Cyan7822_0703, Cyan7822_3544, Cyan7822_1223, Cyan7822_0735, Cyan7822_3124, Cyan7822_1222, MetaCyc_GJAC_1240_MONOMER, MetaCyc_GJAC_89_MONOMER, Cyan7822_2172, Cyan7822_0086, MetaCyc_GJAC_4804_MONOMER, MetaCyc_GJAC_5054_MONOMER, MetaCyc_GJAC_1241_MONOMER, MetaCyc_GJAC_5894_MONOMER, MetaCyc_GJAC_1995_MONOMER, MetaCyc_GJAC_4657_MONOMER

Subsystem: Carotenoid biosynthesis